A KEGG organism pathway
Organism: Cohnella candida (Prokaryotes > Bacteria > Bacilli > Cohnella)
Derived from the reference map by orthology, which does not show that the pathway is active here.

## Reaction sequence 1
1. L-Glutamyl-tRNA(Glu) => (S)-4-Amino-5-oxopentanoate. L-Glutamyl-tRNA(Glu) + NADPH + H+ <=> (S)-4-Amino-5-oxopentanoate + tRNA(Glu) + NADP+ (R04109, EC 1.2.1.70). Catalysed by glutamyl-tRNA reductase: EAV92_11995.
2. (S)-4-Amino-5-oxopentanoate => 5-Aminolevulinate. 5-Aminolevulinate <=> (S)-4-Amino-5-oxopentanoate (R02272, EC 5.4.3.8). Catalysed by glutamate-1-semialdehyde 2,1-aminomutase: hemL (EAV92_11960), EAV92_15295, EAV92_23960.
3. 5-Aminolevulinate => Porphobilinogen. 2 5-Aminolevulinate <=> Porphobilinogen + 2 H2O (R00036, EC 4.2.1.24). Catalysed by porphobilinogen synthase: hemB (EAV92_11970).
4. Porphobilinogen => Hydroxymethylbilane. 4 Porphobilinogen + H2O <=> Hydroxymethylbilane + 4 Ammonia (R00084, EC 2.5.1.61). Catalysed by hydroxymethylbilane synthase: EAV92_11980.
5. Hydroxymethylbilane => Uroporphyrinogen III. Hydroxymethylbilane <=> Uroporphyrinogen III + H2O (R03165, EC 4.2.1.75). Catalysed by uroporphyrinogen III methyltransferase / synthase: cobA (EAV92_11975).
6. Uroporphyrinogen III => Coproporphyrinogen III. Uroporphyrinogen III <=> Coproporphyrinogen III + 4 CO2 (R03197, EC 4.1.1.37). Catalysed by uroporphyrinogen decarboxylase: hemE (EAV92_03085).
7. Coproporphyrinogen III => Coproporphyrin III. Coproporphyrinogen III + 3 Oxygen <=> Coproporphyrin III + 3 Hydrogen peroxide (R04178, EC 1.3.3.15). Catalysed by protoporphyrinogen/coproporphyrinogen III oxidase: hemG (EAV92_03095).
8. Coproporphyrin III => Fe-coproporphyrin III. Fe-coproporphyrin III + 2 H+ <=> Coproporphyrin III + Fe2+ (R11329, EC 4.99.1.9). Catalysed by protoporphyrin/coproporphyrin ferrochelatase: EAV92_03090.
9. Fe-coproporphyrin III => Heme. Fe-coproporphyrin III + 2 Hydrogen peroxide <=> Heme + 2 CO2 + 4 H2O (R11522, EC 1.3.98.5). Catalysed by hydrogen peroxide-dependent heme synthase: EAV92_01500.

## Reaction sequence 2 (genes listed for only part of it)
1. GTP => 2,5-Diamino-6-(5-phospho-D-ribosylamino)pyrimidin-4(3H)-one. GTP + 4 H2O <=> Formate + 2,5-Diamino-6-(5-phospho-D-ribosylamino)pyrimidin-4(3H)-one + 2 Orthophosphate (R00425, EC 3.5.4.25). Catalysed by 3,4-dihydroxy 2-butanone 4-phosphate synthase / GTP cyclohydrolase II: EAV92_09460.
2. 2,5-Diamino-6-(5-phospho-D-ribosylamino)pyrimidin-4(3H)-one => 5-Amino-6-(5'-phosphoribosylamino)uracil. 2,5-Diamino-6-(5-phospho-D-ribosylamino)pyrimidin-4(3H)-one + H2O <=> 5-Amino-6-(5'-phosphoribosylamino)uracil + Ammonia (R03459, EC 3.5.4.26). Catalysed by diaminohydroxyphosphoribosylaminopyrimidine deaminase / 5-amino-6-(5-phosphoribosylamino)uracil reductase: ribD (EAV92_09470).
3. 5-Amino-6-(5'-phosphoribosylamino)uracil => 5-Amino-6-(5'-phospho-D-ribitylamino)uracil. 5-Amino-6-(5'-phospho-D-ribitylamino)uracil + NADP+ <=> 5-Amino-6-(5'-phosphoribosylamino)uracil + NADPH + H+ (R03458, EC 1.1.1.193). Catalysed by diaminohydroxyphosphoribosylaminopyrimidine deaminase / 5-amino-6-(5-phosphoribosylamino)uracil reductase: ribD.
4. 5-Amino-6-(5'-phospho-D-ribitylamino)uracil => 5-Amino-6-(1-D-ribitylamino)uracil. Reaction R07280. No gene is listed for this step.
5. New starting compound: D-Ribulose 5-phosphate => L-3,4-Dihydroxybutan-2-one 4-phosphate. D-Ribulose 5-phosphate <=> L-3,4-Dihydroxybutan-2-one 4-phosphate + Formate (R07281, EC 4.1.99.12). Catalysed by 3,4-dihydroxy 2-butanone 4-phosphate synthase / GTP cyclohydrolase II: EAV92_09460.
6. 5-Amino-6-(1-D-ribitylamino)uracil + L-3,4-Dihydroxybutan-2-one 4-phosphate => 6,7-Dimethyl-8-(D-ribityl)lumazine. 5-Amino-6-(1-D-ribitylamino)uracil + L-3,4-Dihydroxybutan-2-one 4-phosphate <=> 6,7-Dimethyl-8-(D-ribityl)lumazine + 2 H2O + Orthophosphate (R04457, EC 2.5.1.78). Catalysed by 6,7-dimethyl-8-ribityllumazine synthase: EAV92_09455.
7. 6,7-Dimethyl-8-(D-ribityl)lumazine => Riboflavin. 2 6,7-Dimethyl-8-(D-ribityl)lumazine <=> Riboflavin + 5-Amino-6-(1-D-ribitylamino)uracil (R00066, EC 2.5.1.9). Catalysed by riboflavin synthase: ribE (EAV92_09465).
8. Riboflavin => FMN. ATP + Riboflavin <=> ADP + FMN (R00549, EC 2.7.1.26). Catalysed by riboflavin kinase / FMN adenylyltransferase: EAV92_05255.
9. FMN => FAD. ATP + FMN <=> Diphosphate + FAD (R00161, EC 2.7.7.2). Catalysed by riboflavin kinase / FMN adenylyltransferase: EAV92_05255.

## Reaction sequence 3
1. UMP <=> UDP. ATP + UMP <=> ADP + UDP (R00158, EC 2.7.4.22). Catalysed by uridylate kinase: EAV92_05170.
2. UDP <=> UTP. ATP + UDP <=> ADP + UTP (R00156, EC 2.7.4.6). Catalysed by nucleoside-diphosphate kinase: EAV92_09155.
3. UTP => CTP. ATP + UTP + Ammonia <=> ADP + Orthophosphate + CTP (R00571, EC 6.3.4.2). Catalysed by CTP synthase: EAV92_20350. Alternatively: ATP + UTP + L-Glutamine + H2O <=> ADP + Orthophosphate + CTP + L-Glutamate (R00573, EC 6.3.4.2). Catalysed by CTP synthase: EAV92_20350.
4. CTP <=> CDP. ATP + CDP <=> ADP + CTP (R00570, EC 2.7.4.6). Catalysed by nucleoside-diphosphate kinase: EAV92_09155.

## Reaction sequence 4
1. L-Aspartate => Iminoaspartate. L-Aspartate + Oxygen <=> Iminoaspartate + Hydrogen peroxide (R00481, EC 1.4.3.16). Catalysed by L-aspartate oxidase: nadB (EAV92_19905).
2. Iminoaspartate => Quinolinate. Quinolinate + 2 H2O + Orthophosphate <=> Iminoaspartate + Glycerone phosphate (R04292, EC 2.5.1.72). Catalysed by quinolinate synthase: nadA (EAV92_19900).
3. Quinolinate => Nicotinate D-ribonucleotide. Nicotinate D-ribonucleotide + Diphosphate + CO2 <=> Quinolinate + 5-Phospho-alpha-D-ribose 1-diphosphate (R03348, EC 2.4.2.19). Catalysed by nicotinate-nucleotide pyrophosphorylase (carboxylating): nadC (EAV92_19910).
4. Nicotinate D-ribonucleotide => Deamino-NAD+. ATP + Nicotinate D-ribonucleotide <=> Diphosphate + Deamino-NAD+ (R03005, EC 2.7.7.18). Catalysed by nicotinate-nucleotide adenylyltransferase: nadD (EAV92_03400).
5. Deamino-NAD+ => NAD+. ATP + Deamino-NAD+ + Ammonia <=> AMP + Diphosphate + NAD+ (R00189, EC 6.3.1.5). Catalysed by NAD+ synthase: EAV92_23750.

## Reaction sequence 5
1. L-Valine <=> 3-Methyl-2-oxobutanoic acid. L-Valine + 2-Oxoglutarate <=> 3-Methyl-2-oxobutanoic acid + L-Glutamate (R01214, EC 2.6.1.42). Catalysed by branched-chain amino acid aminotransferase: ilvE (EAV92_11815).
2. 3-Methyl-2-oxobutanoic acid => 2-Dehydropantoate. 5,10-Methylenetetrahydrofolate + 3-Methyl-2-oxobutanoic acid + H2O <=> Tetrahydrofolate + 2-Dehydropantoate (R01226, EC 2.1.2.11). Catalysed by 3-methyl-2-oxobutanoate hydroxymethyltransferase: panB (EAV92_08990).
3. 2-Dehydropantoate => (R)-Pantoate. (R)-Pantoate + NADP+ <=> 2-Dehydropantoate + NADPH + H+ (R02472, EC 1.1.1.169). Catalysed by 2-dehydropantoate 2-reductase: EAV92_03910, EAV92_17900.
4. New starting compound: L-Aspartate => beta-Alanine. L-Aspartate <=> beta-Alanine + CO2 (R00489, EC 4.1.1.11). Catalysed by aspartate 1-decarboxylase: EAV92_08980.
5. (R)-Pantoate + beta-Alanine => Pantothenate. ATP + (R)-Pantoate + beta-Alanine <=> AMP + Diphosphate + Pantothenate (R02473, EC 6.3.2.1). Catalysed by pantoate--beta-alanine ligase: EAV92_08985.

## Reaction sequence 6
1. Pantothenate => D-4'-Phosphopantothenate. ATP + Pantothenate <=> ADP + D-4'-Phosphopantothenate (R03018, EC 2.7.1.33). Catalysed by type III pantothenate kinase: EAV92_19915.
2. D-4'-Phosphopantothenate => (R)-4'-Phosphopantothenoyl-L-cysteine. CTP + D-4'-Phosphopantothenate + L-Cysteine <=> CMP + Diphosphate + (R)-4'-Phosphopantothenoyl-L-cysteine (R04231, EC 6.3.2.5). Catalysed by phosphopantothenoylcysteine decarboxylase / phosphopantothenate---cysteine ligase: coaBC (EAV92_04570).
3. (R)-4'-Phosphopantothenoyl-L-cysteine => Pantetheine 4'-phosphate. (R)-4'-Phosphopantothenoyl-L-cysteine <=> Pantetheine 4'-phosphate + CO2 (R03269, EC 4.1.1.36). Catalysed by phosphopantothenoylcysteine decarboxylase / phosphopantothenate---cysteine ligase: coaBC.
4. Pantetheine 4'-phosphate => Dephospho-CoA. ATP + Pantetheine 4'-phosphate <=> Diphosphate + Dephospho-CoA (R03035, EC 2.7.7.3). Catalysed by pantetheine-phosphate adenylyltransferase: EAV92_04775.
5. Dephospho-CoA => CoA. ATP + Dephospho-CoA <=> ADP + CoA (R00130, EC 2.7.1.24). Catalysed by dephospho-CoA kinase: EAV92_02260.

## Reaction sequence 7
1. GTP => (8S)-3',8-Cyclo-7,8-dihydroguanosine 5'-triphosphate. GTP + S-Adenosyl-L-methionine + Reduced acceptor <=> (8S)-3',8-Cyclo-7,8-dihydroguanosine 5'-triphosphate + 5'-Deoxyadenosine + L-Methionine + Acceptor (R09394, EC 4.1.99.22). Catalysed by GTP 3',8-cyclase: moaA (EAV92_10535).
2. (8S)-3',8-Cyclo-7,8-dihydroguanosine 5'-triphosphate => Precursor Z. (8S)-3',8-Cyclo-7,8-dihydroguanosine 5'-triphosphate + H2O <=> Precursor Z + Diphosphate (R11372, EC 4.6.1.17). Catalysed by cyclic pyranopterin monophosphate synthase: moaC (EAV92_15085).
3. Precursor Z => Molybdopterin. Precursor Z + 2 Thiocarboxy-[sulfur-carrier protein] <=> Molybdopterin + 2 Sulfur-carrier protein (R09395, EC 2.8.1.12). Catalysed by MoaE-MoaD fusion protein: EAV92_12235.
4. Molybdopterin => Adenylated molybdopterin. ATP + Molybdopterin <=> Diphosphate + Adenylated molybdopterin (R09726, EC 2.7.7.75). Catalysed by molybdopterin adenylyltransferase: EAV92_14315; molybdopterin adenylyltransferase: EAV92_15080.
5. Adenylated molybdopterin => Molybdoenzyme molybdenum cofactor. Adenylated molybdopterin + Molybdate <=> Molybdoenzyme molybdenum cofactor + AMP + H2O (R09735, EC 2.10.1.1). Catalysed by molybdopterin molybdotransferase: EAV92_03105.

## Reaction sequence 8
1. IMP => N6-(1,2-Dicarboxyethyl)-AMP. GTP + IMP + L-Aspartate <=> GDP + Orthophosphate + N6-(1,2-Dicarboxyethyl)-AMP (R01135, EC 6.3.4.4). Catalysed by adenylosuccinate synthase: EAV92_19395.
2. N6-(1,2-Dicarboxyethyl)-AMP => AMP. N6-(1,2-Dicarboxyethyl)-AMP <=> Fumarate + AMP (R01083, EC 4.3.2.2). Catalysed by adenylosuccinate lyase: purB (EAV92_24055).
3. AMP => ADP. ATP + AMP <=> 2 ADP (R00127, EC 2.7.4.3). Catalysed by adenylate kinase: EAV92_16540.
4. ADP => ATP. ATP + NDP <=> ADP + Nucleoside triphosphate (R00331, EC 2.7.4.6). Catalysed by nucleoside-diphosphate kinase: EAV92_09155.

## Reaction sequence 9
1. Octanoyl-[acp] => [Lipoyl-carrier protein E2]-N6-octanoyl-L-lysine. Octanoyl-[acp] + Lipoyl-carrier protein E2 <=> [Lipoyl-carrier protein E2]-N6-octanoyl-L-lysine + Acyl-carrier protein (R12427, EC 2.3.1.181). Catalysed by lipoyl(octanoyl) transferase: lipB (EAV92_09635).
2. [Lipoyl-carrier protein E2]-N6-octanoyl-L-lysine => Enzyme N6-(dihydrolipoyl)lysine. [Lipoyl-carrier protein E2]-N6-octanoyl-L-lysine + [Fe-S] cluster scaffold protein carrying a [4Fe-4S]2+ cluster + 2 S-Adenosyl-L-methionine + 2 Reduced [2Fe-2S] ferredoxin + 8 H+ <=> Enzyme N6-(dihydrolipoyl)lysine + [Fe-S] cluster scaffold protein + 2 Hydrogen sulfide + 4 Fe2+ + 2 L-Methionine + 2 5'-Deoxyadenosine + 2 Oxidized [2Fe-2S] ferredoxin (R12423, EC 2.8.1.8). Catalysed by lipoyl synthase: lipA (EAV92_01275).
3. From the substrate of step 1: Octanoyl-[acp] => [Glycine cleavage system H]-N6-octanoyl-L-lysine. Octanoyl-[acp] + Glycine cleavage system H <=> [Glycine cleavage system H]-N6-octanoyl-L-lysine + Acyl-carrier protein (R12428, EC 2.3.1.181). Catalysed by lipoyl(octanoyl) transferase: lipB.
4. [Glycine cleavage system H]-N6-octanoyl-L-lysine => Dihydrolipoylprotein. [Glycine cleavage system H]-N6-octanoyl-L-lysine + [Fe-S] cluster scaffold protein carrying a [4Fe-4S]2+ cluster + 2 S-Adenosyl-L-methionine + 2 Reduced [2Fe-2S] ferredoxin + 8 H+ <=> Dihydrolipoylprotein + [Fe-S] cluster scaffold protein + 2 Hydrogen sulfide + 4 Fe2+ + 2 L-Methionine + 2 5'-Deoxyadenosine + 2 Oxidized [2Fe-2S] ferredoxin (R12424, EC 2.8.1.8). Catalysed by lipoyl synthase: lipA.

## Reaction sequence 10 (genes listed for only part of it)
1. L-Glutamate => L-Glutamyl-tRNA(Glu). tRNA(Glu) + L-Glutamate + ATP <=> L-Glutamyl-tRNA(Glu) + Diphosphate + AMP (R05578, EC 6.1.1.17, 6.1.1.24). Catalysed by glutamyl-tRNA synthetase: EAV92_08040; nondiscriminating glutamyl-tRNA synthetase: EAV92_16765.
2. L-Glutamyl-tRNA(Glu) => (S)-4-Amino-5-oxopentanoate. Reaction R04109 (EAV92_11995), as in step 1 of reaction sequence 1.
3. (S)-4-Amino-5-oxopentanoate => 5-Aminolevulinate. Reaction R02272 (hemL, EAV92_15295, EAV92_23960), as in step 2 of reaction sequence 1.
4. 5-Aminolevulinate => Porphobilinogen. Reaction R00036 (hemB), as in step 3 of reaction sequence 1.
5. Porphobilinogen => Hydroxymethylbilane. Reaction R00084 (EAV92_11980), as in step 4 of reaction sequence 1.
6. Hydroxymethylbilane => Uroporphyrinogen III. Reaction R03165 (cobA), as in step 5 of reaction sequence 1.
7. Uroporphyrinogen III => Coproporphyrinogen III. Reaction R03197 (hemE), as in step 6 of reaction sequence 1.
8. Coproporphyrinogen III => Protoporphyrinogen IX. Reaction R03220 or R06895. No gene is listed for this step.
9. Protoporphyrinogen IX => Protoporphyrin. Protoporphyrinogen IX + 3 Oxygen <=> Protoporphyrin + 3 Hydrogen peroxide (R03222, EC 1.3.3.4). Catalysed by protoporphyrinogen/coproporphyrinogen III oxidase: hemG.
10. Protoporphyrin => Heme. Protoporphyrin + Fe2+ <=> Heme + 2 H+ (R00310, EC 4.98.1.1). Catalysed by protoporphyrin/coproporphyrin ferrochelatase: EAV92_03090.

## Reaction sequence 11 (genes listed for only part of it)
1. Malonyl-[acyl-carrier protein] => Malonyl-[acp] methyl ester. Reaction R09543. No gene is listed for this step.
2. Malonyl-[acp] methyl ester => 3-Ketoglutaryl-[acp] methyl ester. Malonyl-[acp] methyl ester + Malonyl-[acyl-carrier protein] <=> 3-Ketoglutaryl-[acp] methyl ester + CO2 + Acyl-carrier protein (R10115, EC 2.3.1.179). Catalysed by 3-oxoacyl-[acyl-carrier-protein] synthase II: fabF (EAV92_04830), fabF (EAV92_06995), fabF (EAV92_17585).
3. 3-Ketoglutaryl-[acp] methyl ester => 3-Hydroxyglutaryl-[acp] methyl ester. 3-Ketoglutaryl-[acp] methyl ester + NADPH + H+ <=> 3-Hydroxyglutaryl-[acp] methyl ester + NADP+ (R10116, EC 1.1.1.100). Catalysed by 3-oxoacyl-[acyl-carrier protein] reductase: EAV92_01430, fabG (EAV92_04820), EAV92_05345, EAV92_05825, EAV92_12710, EAV92_14985, EAV92_18340.
4. 3-Hydroxyglutaryl-[acp] methyl ester => Enoylglutaryl-[acp] methyl ester. 3-Hydroxyglutaryl-[acp] methyl ester <=> Enoylglutaryl-[acp] methyl ester + H2O (R10117, EC 4.2.1.59). Catalysed by 3-hydroxyacyl-[acyl-carrier-protein] dehydratase: fabZ (EAV92_17410).
5. Enoylglutaryl-[acp] methyl ester => Glutaryl-[acp] methyl ester. Enoylglutaryl-[acp] methyl ester + NADPH + H+ <=> Glutaryl-[acp] methyl ester + NADP+ (R10118, EC 1.3.1.10). Catalysed by enoyl-[acyl-carrier protein] reductase I: fabI (EAV92_23915).
6. Glutaryl-[acp] methyl ester => 3-Ketopimeloyl-[acp] methyl ester. Glutaryl-[acp] methyl ester + Malonyl-[acyl-carrier protein] <=> 3-Ketopimeloyl-[acp] methyl ester + CO2 + Acyl-carrier protein (R10119, EC 2.3.1.179). Catalysed by 3-oxoacyl-[acyl-carrier-protein] synthase II: fabF.
7. 3-Ketopimeloyl-[acp] methyl ester => 3-Hydroxypimeloyl-[acp] methyl ester. 3-Ketopimeloyl-[acp] methyl ester + NADPH + H+ <=> 3-Hydroxypimeloyl-[acp] methyl ester + NADP+ (R10120, EC 1.1.1.100). Catalysed by 3-oxoacyl-[acyl-carrier protein] reductase: EAV92_01430, fabG, EAV92_05345, EAV92_05825, EAV92_12710, EAV92_14985, EAV92_18340.
8. 3-Hydroxypimeloyl-[acp] methyl ester => Enoylpimeloyl-[acp] methyl ester. 3-Hydroxypimeloyl-[acp] methyl ester <=> Enoylpimeloyl-[acp] methyl ester + H2O (R10121, EC 4.2.1.59). Catalysed by 3-hydroxyacyl-[acyl-carrier-protein] dehydratase: fabZ.
9. Enoylpimeloyl-[acp] methyl ester => Pimeloyl-[acyl-carrier protein] methyl ester. Enoylpimeloyl-[acp] methyl ester + NADPH + H+ <=> Pimeloyl-[acyl-carrier protein] methyl ester + NADP+ (R10122, EC 1.3.1.10). Catalysed by enoyl-[acyl-carrier protein] reductase I: fabI.
10. Pimeloyl-[acyl-carrier protein] methyl ester => Pimeloyl-[acyl-carrier protein]. Reaction R09725. No gene is listed for this step.

## Reaction sequence 12 (genes listed for only part of it)
1. L-Glutamyl-tRNA(Glu) => (S)-4-Amino-5-oxopentanoate. Reaction R04109 (EAV92_11995), as in step 1 of reaction sequence 1.
2. (S)-4-Amino-5-oxopentanoate => 5-Aminolevulinate. Reaction R02272 (hemL, EAV92_15295, EAV92_23960), as in step 2 of reaction sequence 1.
3. 5-Aminolevulinate => Porphobilinogen. Reaction R00036 (hemB), as in step 3 of reaction sequence 1.
4. Porphobilinogen => Hydroxymethylbilane. Reaction R00084 (EAV92_11980), as in step 4 of reaction sequence 1.
5. Hydroxymethylbilane => Uroporphyrinogen III. Reaction R03165 (cobA), as in step 5 of reaction sequence 1.
6. Uroporphyrinogen III => Precorrin 2. 2 S-Adenosyl-L-methionine + Uroporphyrinogen III <=> 2 S-Adenosyl-L-homocysteine + Precorrin 2 (R03194, EC 2.1.1.107). Catalysed by uroporphyrinogen III methyltransferase / synthase: cobA.
7. Precorrin 2 => Sirohydrochlorin. Precorrin 2 + NAD+ <=> Sirohydrochlorin + NADH + H+ (R03947, EC 1.3.1.76). Catalysed by precorrin-2 dehydrogenase: EAV92_11985.
8. Sirohydrochlorin => Siroheme. Reaction R02864. No gene is listed for this step.

## Reaction sequence 13 (genes listed for only part of it)
1. GTP => 2,5-Diamino-6-(5-phospho-D-ribosylamino)pyrimidin-4(3H)-one. Reaction R00425 (EAV92_09460), as in step 1 of reaction sequence 2.
2. 2,5-Diamino-6-(5-phospho-D-ribosylamino)pyrimidin-4(3H)-one => Dihydroneopterin phosphate. Reaction R11072. No gene is listed for this step.
3. Dihydroneopterin phosphate => 7,8-Dihydroneopterin. Reaction R04621. No gene is listed for this step.
4. 7,8-Dihydroneopterin => 6-(Hydroxymethyl)-7,8-dihydropterin. 7,8-Dihydroneopterin <=> Glycolaldehyde + 6-(Hydroxymethyl)-7,8-dihydropterin (R03504, EC 4.1.2.25). Catalysed by 7,8-dihydroneopterin aldolase/epimerase/oxygenase: folB (EAV92_19955).
5. 6-(Hydroxymethyl)-7,8-dihydropterin => 6-Hydroxymethyl-7,8-dihydropterin diphosphate. ATP + 6-(Hydroxymethyl)-7,8-dihydropterin <=> AMP + 6-Hydroxymethyl-7,8-dihydropterin diphosphate (R03503, EC 2.7.6.3). Catalysed by 2-amino-4-hydroxy-6-hydroxymethyldihydropteridine diphosphokinase: folK (EAV92_19960).
6. From the product of step 4: 6-(Hydroxymethyl)-7,8-dihydropterin => Dihydropteroate. 6-(Hydroxymethyl)-7,8-dihydropterin + 4-Aminobenzoate <=> Dihydropteroate + H2O (R03066, EC 2.5.1.15). Catalysed by dihydropteroate synthase: folP (EAV92_19950).
7. From the product of step 5: 6-Hydroxymethyl-7,8-dihydropterin diphosphate => Dihydropteroate. 6-Hydroxymethyl-7,8-dihydropterin diphosphate + 4-Aminobenzoate <=> Diphosphate + Dihydropteroate (R03067, EC 2.5.1.15). Catalysed by dihydropteroate synthase: folP.
8. Dihydropteroate => Dihydrofolate. ATP + Dihydropteroate + L-Glutamate <=> ADP + Orthophosphate + Dihydrofolate (R02237, EC 6.3.2.12, 6.3.2.17). Catalysed by dihydrofolate synthase / folylpolyglutamate synthase: EAV92_11945.
9. Dihydrofolate <=> Tetrahydrofolate. Tetrahydrofolate + NAD+ <=> Dihydrofolate + NADH + H+ (R00936, EC 1.5.1.3). Catalysed by dihydrofolate reductase: EAV92_08260. Alternatively: Tetrahydrofolate + NADP+ <=> Dihydrofolate + NADPH + H+ (R00939, EC 1.5.1.3). Catalysed by dihydrofolate reductase: EAV92_08260.

## Reaction sequence 14
1. L-Glutamine => Carbamoyl phosphate. 2 ATP + L-Glutamine + HCO3- + H2O <=> 2 ADP + Orthophosphate + L-Glutamate + Carbamoyl phosphate (R00575, EC 6.3.5.5). Catalysed by carbamoyl-phosphate synthase large subunit: EAV92_04110; carbamoyl-phosphate synthase small subunit: EAV92_04105.
2. Carbamoyl phosphate => N-Carbamoyl-L-aspartate. Carbamoyl phosphate + L-Aspartate <=> Orthophosphate + N-Carbamoyl-L-aspartate (R01397, EC 2.1.3.2). Catalysed by aspartate carbamoyltransferase catalytic subunit: pyrB (EAV92_21360).
3. N-Carbamoyl-L-aspartate => (S)-Dihydroorotate. (S)-Dihydroorotate + H2O <=> N-Carbamoyl-L-aspartate (R01993, EC 3.5.2.3). Catalysed by dihydroorotase: EAV92_04100.
4. (S)-Dihydroorotate => Orotate. (S)-Dihydroorotate + Quinone <=> Orotate + Hydroquinone (R01868, EC 1.3.5.2). Catalysed by dihydroorotate dehydrogenase: EAV92_11395.
5. Orotate + 5-Phospho-alpha-D-ribose 1-diphosphate => Orotidine 5'-phosphate. Orotidine 5'-phosphate + Diphosphate <=> Orotate + 5-Phospho-alpha-D-ribose 1-diphosphate (R01870, EC 2.4.2.10). Catalysed by orotate phosphoribosyltransferase: EAV92_04120.
6. Orotidine 5'-phosphate => UMP. Orotidine 5'-phosphate <=> UMP + CO2 (R00965, EC 4.1.1.23). Catalysed by orotidine-5'-phosphate decarboxylase: EAV92_04115.

## Reaction sequence 15 (genes listed for only part of it)
1. Chorismate => 3-[(1-Carboxyvinyl)oxy]benzoate. Chorismate <=> 3-[(1-Carboxyvinyl)oxy]benzoate + H2O (R10666, EC 4.2.1.151). Catalysed by chorismate dehydratase: EAV92_09165.
2. 3-[(1-Carboxyvinyl)oxy]benzoate => 6-Amino-6-deoxyfutalosine. S-Adenosyl-L-methionine + 3-[(1-Carboxyvinyl)oxy]benzoate + H2O <=> 6-Amino-6-deoxyfutalosine + L-Methionine + HCO3- (R10667, EC 2.5.1.120). Catalysed by aminodeoxyfutalosine synthase: mqnE (EAV92_01450).
3. 6-Amino-6-deoxyfutalosine => Futalosine. Reaction R10695. No gene is listed for this step.
4. Futalosine => Dehypoxanthine futalosine. Futalosine + H2O <=> Dehypoxanthine futalosine + Hypoxanthine (R08587, EC 3.2.2.26). Catalysed by futalosine hydrolase: EAV92_18065.
5. Dehypoxanthine futalosine => Cyclic dehypoxanthine futalosine. Dehypoxanthine futalosine + S-Adenosyl-L-methionine <=> Cyclic dehypoxanthine futalosine + 5'-Deoxyadenosine + L-Methionine (R08588, EC 1.21.98.1). Catalysed by cyclic dehypoxanthinyl futalosine synthase: mqnC (EAV92_13910).
6. Cyclic dehypoxanthine futalosine => 1,4-Dihydroxy-6-naphthoate. Cyclic dehypoxanthine futalosine <=> 1,4-Dihydroxy-6-naphthoate + Glycerone (R08589, EC 4.1.99.29). Catalysed by 5,8-dihydroxy-2-naphthoate synthase: EAV92_18070.

## Reaction sequence 16 (genes listed for only part of it)
1. Tetrahydrofolate => 5,10-Methylenetetrahydrofolate. 5,10-Methylenetetrahydrofolate + Glycine + H2O <=> Tetrahydrofolate + L-Serine (R00945, EC 2.1.2.1). Catalysed by glycine hydroxymethyltransferase: EAV92_17660.
2. 5,10-Methylenetetrahydrofolate <=> 5,10-Methenyltetrahydrofolate. 5,10-Methylenetetrahydrofolate + NADP+ <=> 5,10-Methenyltetrahydrofolate + NADPH (R01220, EC 1.5.1.5). Catalysed by methylenetetrahydrofolate dehydrogenase (NADP+) / methenyltetrahydrofolate cyclohydrolase: folD (EAV92_09765), EAV92_21200.
3. 5,10-Methenyltetrahydrofolate <=> 10-Formyltetrahydrofolate. 5,10-Methenyltetrahydrofolate + H2O <=> 10-Formyltetrahydrofolate + H+ (R01655, EC 3.5.4.9). Catalysed by methylenetetrahydrofolate dehydrogenase (NADP+) / methenyltetrahydrofolate cyclohydrolase: folD, EAV92_21200.
4. 10-Formyltetrahydrofolate => Tetrahydrofolate. Reaction R00943. No gene is listed for this step.

## Further reactions
* 1,4-Dihydroxy-2-naphthoyl-CoA => 1,4-Dihydroxy-2-naphthoate. 1,4-Dihydroxy-2-naphthoyl-CoA + H2O <=> 1,4-Dihydroxy-2-naphthoate + CoA (R07262, EC 3.1.2.28). Catalysed by 1,4-dihydroxy-2-naphthoyl-CoA hydrolase: EAV92_06080.
* Adenylyl-[sulfur-carrier protein] => Thiocarboxy-[sulfur-carrier protein]. [Enzyme]-S-sulfanylcysteine + Adenylyl-[sulfur-carrier protein] + Reduced acceptor <=> AMP + Thiocarboxy-[sulfur-carrier protein] + [Enzyme]-cysteine + Acceptor (R07461, EC 2.8.1.4). Catalysed by tRNA uracil 4-sulfurtransferase: thiI (EAV92_03815).
* Thiamin monophosphate => Thiamin diphosphate. ATP + Thiamin monophosphate <=> ADP + Thiamin diphosphate (R00617, EC 2.7.4.16). Catalysed by thiamine-monophosphate kinase: thiL (EAV92_15125).
* Demethylmenaquinol => Menaquinol. Demethylmenaquinol + S-Adenosyl-L-methionine <=> Menaquinol + S-Adenosyl-L-homocysteine (R09736, EC 2.1.1.163). Catalysed by demethylmenaquinone methyltransferase / 2-methoxy-6-polyprenyl-1,4-benzoquinol methylase: EAV92_09180.
* 4-Hydroxybenzoate + all-trans-Polyprenyl diphosphate => 4-Hydroxy-3-polyprenylbenzoate. all-trans-Polyprenyl diphosphate + 4-Hydroxybenzoate <=> 4-Hydroxy-3-polyprenylbenzoate + Diphosphate (R05000, EC 2.5.1.39). Catalysed by 4-hydroxybenzoate polyprenyltransferase: EAV92_09175.
* 4-Hydroxy-3-polyprenylbenzoate => 2-Polyprenylphenol. 2-Polyprenylphenol + CO2 <=> 4-Hydroxy-3-polyprenylbenzoate (R04985, EC 4.1.1.98). Catalysed by flavin prenyltransferase: EAV92_09170.
* 2-Methoxy-6-all-trans-polyprenyl-1,4-benzoquinol => 5-Methoxy-2-methyl-3-(all-trans-polyprenyl)benzene-1,4-diol. S-Adenosyl-L-methionine + 2-Methoxy-6-all-trans-polyprenyl-1,4-benzoquinol <=> S-Adenosyl-L-homocysteine + 5-Methoxy-2-methyl-3-(all-trans-polyprenyl)benzene-1,4-diol (R09737, EC 2.1.1.201). Catalysed by demethylmenaquinone methyltransferase / 2-methoxy-6-polyprenyl-1,4-benzoquinol methylase: EAV92_09180.
* Cob(II)yrinate a,c diamide => Adenosyl cobyrinate a,c diamide. 2 ATP + 2 Cob(II)yrinate a,c diamide + [Reduced NADPH---hemoprotein reductase] <=> 2 Triphosphate + 2 Adenosyl cobyrinate a,c diamide + [Oxidized NADPH---hemoprotein reductase] (R12184, EC 2.5.1.17). Catalysed by cob(I)alamin adenosyltransferase: EAV92_13985.
* L-Formylkynurenine => L-Kynurenine. L-Formylkynurenine + H2O <=> Formate + L-Kynurenine (R01959, EC 3.5.1.9). Catalysed by arylformamidase: EAV92_01105.
* D-Fructose 6-phosphate => D-Mannose 6-phosphate. D-Mannose 6-phosphate <=> D-Fructose 6-phosphate (R00772, EC 5.3.1.8). Catalysed by mannose-6-phosphate isomerase: EAV92_14305.
* D-Mannose 1-phosphate => GDP-mannose. GTP + D-Mannose 1-phosphate <=> Diphosphate + GDP-mannose (R00885, EC 2.7.7.13). Catalysed by mannose-1-phosphate guanylyltransferase: EAV92_00610.
* D-Glucose 1-phosphate => UDP-glucose. UTP + D-Glucose 1-phosphate <=> Diphosphate + UDP-glucose (R00289, EC 2.7.7.9). Catalysed by UTP--glucose-1-phosphate uridylyltransferase: galU (EAV92_01865), galU (EAV92_15365), galU (EAV92_16900).
* UDP-glucose => UDP-glucuronate. UDP-glucose + H2O + 2 NAD+ <=> UDP-glucuronate + 2 NADH + 2 H+ (R00286, EC 1.1.1.22). Catalysed by UDPglucose 6-dehydrogenase: EAV92_01860, EAV92_15435, EAV92_23925.
* 2-Oxo-3-hydroxy-4-phosphobutanoate <=> O-Phospho-4-hydroxy-L-threonine. O-Phospho-4-hydroxy-L-threonine + 2-Oxoglutarate <=> 2-Oxo-3-hydroxy-4-phosphobutanoate + L-Glutamate (R05085, EC 2.6.1.52). Catalysed by phosphoserine aminotransferase: serC (EAV92_13730).
* Thiamine => Thiamin diphosphate. ATP + Thiamine <=> AMP + Thiamin diphosphate (R00619, EC 2.7.6.2). Catalysed by thiamine pyrophosphokinase: EAV92_08365.
* Phosphoenolpyruvate => (2R)-O-Phospho-3-sulfolactate. (2R)-O-Phospho-3-sulfolactate <=> Sulfite + Phosphoenolpyruvate (R07476, EC 4.4.1.19). Catalysed by phosphosulfolactate synthase: EAV92_09850.
* D-Ribose 5-phosphate + D-Glyceraldehyde 3-phosphate + L-Glutamine => Pyridoxal phosphate. D-Ribose 5-phosphate + D-Glyceraldehyde 3-phosphate + L-Glutamine <=> Pyridoxal phosphate + L-Glutamate + 3 H2O + Orthophosphate (R10089, EC 4.3.3.6). Catalysed by pyridoxal 5'-phosphate synthase pdxS subunit: pdxS (EAV92_20020); pyridoxal 5'-phosphate synthase pdxT subunit: pdxT (EAV92_20025).
* 4-Amino-4-deoxychorismate => 4-Aminobenzoate. 4-Amino-4-deoxychorismate <=> 4-Aminobenzoate + Pyruvate (R05553, EC 4.1.3.38). Catalysed by 4-amino-4-deoxychorismate lyase: pabC (EAV92_19945).
* Phylloquinone => Phylloquinol. Phylloquinone + NADH + H+ <=> Phylloquinol + NAD+ (R03816, EC 1.6.5.2). Catalysed by NAD(P)H dehydrogenase (quinone): EAV92_18655; NAD(P)H dehydrogenase (quinone): wrbA (EAV92_06600), EAV92_21005; NAD(P)H dehydrogenase (quinone): EAV92_18385.
* Heme => Heme O. Heme + H2O + trans,trans-Farnesyl diphosphate <=> Heme O + Diphosphate (R07411, EC 2.5.1.141). Catalysed by heme o synthase: EAV92_01355.
* Heme O => Heme A. Heme O + H2O + 2 Acceptor <=> Heme A + 2 Reduced acceptor (R07412, EC 1.17.99.9). Catalysed by heme a synthase: EAV92_01415.
* GTP => 7,8-Dihydroneopterin 3'-triphosphate. GTP + H2O <=> 7,8-Dihydroneopterin 3'-triphosphate + Formate (R00424, EC 3.5.4.16). Catalysed by GTP cyclohydrolase IA: folE (EAV92_23805).
* 7,8-Dihydroneopterin 3'-triphosphate => 6-Pyruvoyltetrahydropterin. 7,8-Dihydroneopterin 3'-triphosphate <=> 6-Pyruvoyltetrahydropterin + Triphosphate (R04286, EC 4.2.3.12). Catalysed by 6-pyruvoyltetrahydropterin/6-carboxytetrahydropterin synthase: queD (EAV92_10790).
* Menaquinone => Menaquinol. Menaquinone + H+ + NADH <=> Menaquinol + NAD+ (R02964, EC 1.6.5.2). Catalysed by NAD(P)H dehydrogenase (quinone): EAV92_18655; NAD(P)H dehydrogenase (quinone): wrbA, EAV92_21005; NAD(P)H dehydrogenase (quinone): EAV92_18385.
* NAD+ => NADP+. ATP + NAD+ <=> ADP + NADP+ (R00104, EC 2.7.1.23). Catalysed by NAD+ kinase: EAV92_01285.
* Dihydrofolate <=> Folate. Dihydrofolate + NAD+ <=> Folate + NADH + H+ (R02235, EC 1.5.1.3). Catalysed by dihydrofolate reductase: EAV92_08260.
* Folate => Tetrahydrofolate. Tetrahydrofolate + 2 NAD+ <=> Folate + 2 NADH + 2 H+ (R00937, EC 1.5.1.3). Catalysed by dihydrofolate reductase: EAV92_08260.
* Tetrahydrofolate <=> THF-L-glutamate. ATP + Tetrahydrofolate + L-Glutamate <=> ADP + Orthophosphate + THF-L-glutamate (R00942, EC 6.3.2.17). Catalysed by dihydrofolate synthase / folylpolyglutamate synthase: EAV92_11945.
* Folate => Tetrahydrofolate. Tetrahydrofolate + 2 NADP+ <=> Folate + 2 NADPH + 2 H+ (R00940, EC 1.5.1.3). Catalysed by dihydrofolate reductase: EAV92_08260.
* Dihydrofolate <=> Folate. Dihydrofolate + NADP+ <=> Folate + NADPH + H+ (R02236, EC 1.5.1.3). Catalysed by dihydrofolate reductase: EAV92_08260.
* UDP-glucuronate <=> UDP-D-galacturonate (R01385, EC 5.1.3.6). Catalysed by UDP-glucuronate 4-epimerase: EAV92_23920.
* Enzyme N6-(dihydrolipoyl)lysine <=> Enzyme N6-(lipoyl)lysine. Enzyme N6-(dihydrolipoyl)lysine + NAD+ <=> Enzyme N6-(lipoyl)lysine + NADH + H+ (R07618, EC 1.8.1.4). Catalysed by dihydrolipoyl dehydrogenase: lpdA (EAV92_08305), lpdA (EAV92_09660).
* L-Methionine => S-Adenosyl-L-methionine. Orthophosphate + Diphosphate + S-Adenosyl-L-methionine <=> ATP + L-Methionine + H2O (R00177, EC 2.5.1.6). Catalysed by S-adenosylmethionine synthetase: EAV92_17235.
* Nicotinate => Nicotinate D-ribonucleotide. Nicotinate D-ribonucleotide + Diphosphate + ADP + Orthophosphate <=> Nicotinate + 5-Phospho-alpha-D-ribose 1-diphosphate + ATP + H2O + H+ (R01724, EC 6.3.4.21). Catalysed by nicotinate phosphoribosyltransferase: EAV92_23530.
* Cob(I)alamin => Cobamide coenzyme. ATP + Cob(I)alamin <=> Triphosphate + Cobamide coenzyme (R01492, EC 2.5.1.17). Catalysed by cob(I)alamin adenosyltransferase: EAV92_13985.
* L-Cysteine => [Enzyme]-S-sulfanylcysteine. [Enzyme]-cysteine + L-Cysteine <=> [Enzyme]-S-sulfanylcysteine + L-Alanine (R07460, EC 2.8.1.7). Catalysed by cysteine desulfurase: EAV92_03220, EAV92_03810.
* Octanoic acid => [Lipoyl-carrier protein E2]-N6-octanoyl-L-lysine. ATP + Octanoic acid + Lipoyl-carrier protein E2 <=> [Lipoyl-carrier protein E2]-N6-octanoyl-L-lysine + AMP + Diphosphate (R12429, EC 6.3.1.20). Catalysed by lipoate---protein ligase: EAV92_10185.
* 7,8-Dihydrobiopterin => Tetrahydrobiopterin. Tetrahydrobiopterin + NADP+ <=> 7,8-Dihydrobiopterin + NADPH + H+ (R11765, EC 1.5.1.3). Catalysed by dihydrofolate reductase: EAV92_08260.
* THF-polyglutamate <=> THF-polyglutamate. ATP + THF-polyglutamate(n) + L-Glutamate <=> ADP + Orthophosphate + THF-polyglutamate(n+1) (R04241, EC 6.3.2.17). Catalysed by dihydrofolate synthase / folylpolyglutamate synthase: EAV92_11945.

Name of this pathway: Biosynthesis of cofactors - Cohnella candida
KEGG pathway coh01240
Class: Pathway map

## Modules complete in this genome
* Riboflavin biosynthesis, plants and bacteria, GTP => riboflavin/FMN/FAD (M00125)
* Adenine ribonucleotide biosynthesis, IMP => ADP,ATP (M00049)
* Pyrimidine ribonucleotide biosynthesis, UMP => UDP/UTP,CDP/CTP (M00052)
* NAD biosynthesis, aspartate => quinolinate => NAD (M00115)
* Pantothenate biosynthesis, valine/L-aspartate => pantothenate (M00119)
* Coenzyme A biosynthesis, pantothenate => CoA (M00120)
* Lipoic acid biosynthesis, plants and bacteria, octanoyl-ACP => dihydrolipoyl-E2/H (M00881)
* Molybdenum cofactor biosynthesis, GTP => molybdenum cofactor (M00880)
* Heme biosynthesis, bacteria, glutamyl-tRNA => coproporphyrin III => heme (M00926)
* Pyridoxal phosphate biosynthesis, R5P + glyceraldehyde-3P + glutamine => pyridoxal-P (M00916)
